One carbon pool by folate in Saccharomyces cerevisiae S288C
Subsystem of The Consensus Genome-Scale Metabolic Model of Yeast (sys-bio/temp-biomodels), a genome-scale metabolic model of Saccharomyces cerevisiae S288C. It holds 14 reactions and 12 genes.
The model file names no subsystems; reactions are grouped by the subsystem or pathway that their identifiers have in BiGG, VMH, KEGG or MetaCyc, so a group may be only a fragment of its pathway.

1. 5,10-methylenetetrahydrofolate reductase (NADPH) (r_0080), EC 1.5.1.20
   5,10-methylenetetrahydrofolate + H+ + NADPH -> 5-methyltetrahydrofolate + NADP(+)  (cytoplasm)
   Genes: MET13 [YGL125W] or MET12 [YPL023C]
   KEGG R01224; MetaNetX MNXR101752
   Note: NOTES: model.S(601,63) curated (PR #222)

2. methylenetetrahydrofolate dehydrogenase (NADP) (r_0732), EC 1.5.1.5, 3.5.4.9, 6.3.4.3
   5,10-methylenetetrahydrofolate + NADP(+) <-> 5,10-methenyl-THF + NADPH  (cytoplasm)
   Genes: ADE3 [YGR204W]
   KEGG R01220; MetaNetX MNXR101749

3. methenyltetrahydrofolate cyclohydrolase (r_0725), EC 1.5.1.5, 3.5.4.9, 6.3.4.3
   5,10-methenyl-THF + H2O <-> 10-formyl-THF + H+  (cytoplasm)
   Genes: ADE3 [YGR204W]
   KEGG R01655; MetaNetX MNXR101748

4. formate-tetrahydrofolate ligase (r_0446), EC 1.5.1.5, 3.5.4.9, 6.3.4.3
   ATP + formate + THF <-> 10-formyl-THF + ADP + phosphate  (cytoplasm)
   Genes: ADE3 [YGR204W]
   KEGG R00943; MetaNetX MNXR99672

5. 5-formethyltetrahydrofolate cyclo-ligase (r_0084), EC 6.3.3.2
   5-formyltetrahydrofolic acid + ATP -> 5,10-methenyl-THF + ADP + phosphate  (cytoplasm)
   Genes: FAU1 [YER183C]
   KEGG R02301; MetaNetX MNXR99668

6. dihydrofolate reductase (r_0344), EC 1.5.1.3
   dihydrofolic acid + H+ + NADPH -> NADP(+) + THF  (cytoplasm)
   Genes: DFR1 [YOR236W]
   KEGG R00939; MetaNetX MNXR97401

7. dihydrofolate reductase (r_0345), EC 1.5.1.3
   dihydrofolic acid + H+ + NADPH -> NADP(+) + THF  (mitochondrion)
   Genes: DFR1 [YOR236W]
   KEGG R00939; MetaNetX MNXR97401

8. methylenetetrahydrofolate dehydrogenase (NADP) (r_0733), EC 1.5.1.5, 3.5.4.9, 6.3.4.3
   5,10-methylenetetrahydrofolate + NADP(+) <-> 5,10-methenyl-THF + NADPH  (mitochondrion)
   Genes: MIS1 [YBR084W]
   KEGG R01220; MetaNetX MNXR101749

9. methenyltetrahydrifikate cyclohydrolase (r_0724), EC 1.5.1.5, 3.5.4.9, 6.3.4.3
   5,10-methenyl-THF + H2O <-> 10-formyl-THF + H+  (mitochondrion)
   Genes: MIS1 [YBR084W]
   KEGG R01655; MetaNetX MNXR101748

10. formate-tetrahydrofolate ligase (r_0447), EC 1.5.1.5, 3.5.4.9, 6.3.4.3
   ATP + formate + THF <-> 10-formyl-THF + ADP + phosphate  (mitochondrion)
   Genes: MIS1 [YBR084W]
   KEGG R00943; MetaNetX MNXR99672

11. methionyl-tRNA formyltransferase (r_0728), EC 2.1.2.9
   10-formyl-THF + Met-tRNA(Met) -> fMet-tRNA(fMet) + H+ + THF  (mitochondrion)
   Genes: FMT1 [YBL013W]
   KEGG R03940; MetaNetX MNXR99604
   Note: NOTES: alternative MetaNetX ID MNXR124973 (PR #220)

12. tetrahydrofolate aminomethyltransferase (r_1030), EC 1.4.4.2, 1.8.1.4, 2.1.2.10
   5,10-methenyl-THF + H2O -> 5-formyltetrahydrofolic acid + H+  (mitochondrion)
   Genes: GCV3 [YAL044C] and GCV1 [YDR019C] and LPD1 [YFL018C] and GCV2 [YMR189W]
   KEGG R02300; MetaNetX MNXR99614

13. 5-formethyltetrahydrofolate cyclo-ligase (r_1623)
   5-formyltetrahydrofolic acid + ATP -> 5,10-methenyl-THF + ADP + phosphate  (mitochondrion)
   Genes: FAU1 [YER183C]
   KEGG R02301; MetaNetX MNXR99668

14. methylenetetrahydrofolate dehydrogenase (NAD) (r_0731), EC 1.5.1.15
   5,10-methylenetetrahydrofolate + NAD -> 5,10-methenyl-THF + NADH  (cytoplasm)
   Genes: MTD1 [YKR080W]
   KEGG R01218; MetaNetX MNXR101750

Genes: MET13, MET12, FAU1, DFR1, ADE3, MIS1, FMT1, MTD1, GCV3, GCV1, LPD1, GCV2